One subsystem of Brevundimonas-naejangsanensis (paromita98/RECONSTRUCTION-OF-GENOME-SCALE-METABOLIC-MODEL), a genome-scale metabolic model of Brevundimonas naejangsanensis: 4 reactions and 5 genes.

reaction | equation | compartment | EC | gene rule | PMID
4-Hydroxymuconic-semialdehyde:NAD+ oxidoreductase | H2O + NAD + 4-Hydroxymuconic semialdehyde -> 2 H+ + NADH + Maleylacetate | cytosol | 1.2.1.61 | NZ_CP032707_1_1326563_1327969 or NZ_CP032707_1_153547_152096 or NZ_CP032707_1_1634273_1632831 or NZ_CP032707_1_2027115_2025856 | -
3-oxoadipate:NAD+ oxidoreductase | H+ + NADH + Maleylacetate -> NAD + 3-Oxoadipate | cytosol | 1.3.1.32 | NZ_CP032707_1_1326563_1327969 or NZ_CP032707_1_153547_152096 or NZ_CP032707_1_1634255_1632834 or NZ_CP032707_1_2027115_2025856 | -
3-oxoadipate:NADP+ oxidoreductase | H+ + NADPH + Maleylacetate -> NADP + 3-Oxoadipate | cytosol | 1.3.1.32 | NZ_CP032707_1_1326563_1327969 or NZ_CP032707_1_153547_152096 or NZ_CP032707_1_1634255_1632834 or NZ_CP032707_1_2027115_2025856 | -
maleylacetate reductase | H+ + NADH + 5-Methylmaleylacetate -> NAD + 2-Methyl-3-oxoadipate | cytosol | 1.3.1.32 | NZ_CP032707_1_1326563_1327969 or NZ_CP032707_1_153547_152096 or NZ_CP032707_1_1634255_1632834 or NZ_CP032707_1_2027115_2025856 | -

Genes: NZ_CP032707_1_1326563_1327969, NZ_CP032707_1_153547_152096, NZ_CP032707_1_1634255_1632834, NZ_CP032707_1_2027115_2025856, NZ_CP032707_1_1634273_1632831

Subsystem: 4-hydroxyacetophenone degradation